A KEGG organism pathway
Organism: Rhodopseudomonas palustris DX-1 (Prokaryotes > Bacteria > Alphaproteobacteria > Rhodopseudomonas)
Projected from a reference pathway through KEGG orthologs, so not all of it need apply to this organism.
Only part of this genome's gene assignments is listed here.

## Interactions and regulation (reference wiring, genes placed by orthology)
- Key: -> activation, -| inhibition, => induced expression, =| repressed expression, --- binding, -+- dissociation, ..> indirect effect, -/- lost interaction, ... state change.
- Rpdx1_4928 [MMAB] -> Cob(II)alamin (binding/association)
- Cobamide coenzyme -> Rpdx1_3688 [MUT]/Rpdx1_3690 [MUT]

## Genes
- Rpdx1_1650: methionine synthase [K00548; EC 2.1.1.13]
- Rpdx1_4928: ATP/cobalamin adenosyltransferase [K00798; EC 2.5.1.17]
- Rpdx1_3688: Methylmalonyl-CoA mutase [K01847; EC 5.4.99.2]
- Rpdx1_3690: methylmalonyl-CoA mutase, large subunit [K01847; EC 5.4.99.2]

This pathway is Cobalamin transport and metabolism - Rhodopseudomonas palustris DX-1.
KEGG pathway rpx04980
Class: Organismal Systems > Digestive system
